ModelinRefCondition_pre3a (SystemsBioinformatics/cbmpy): Tyrosine, Tryptophan, and Phenylalanine Metabolism
Organism: an organism or community that the file does not name
19 reactions.
The model file names no subsystems; reactions are grouped by the subsystem or pathway that their identifiers have in BiGG, VMH, KEGG or MetaCyc, so a group may be only a fragment of its pathway.

reaction | equation | compartment | EC | gene rule | PMID
TYRTA: tyrosine transaminase | 2-Oxoglutarate + L-Tyrosine ⇌ 3-(4-Hydroxyphenyl)pyruvate + L-Glutamate | cytosol | 2.6.1.1, 2.6.1.5, 2.6.1.57 | - | -
PHETA1: phenylalanine transaminase | 2-Oxoglutarate + L-Phenylalanine ⇌ L-Glutamate + Phenylpyruvate | cytosol | 2.6.1.1, 2.6.1.5, 2.6.1.57 | - | -
SHKK: shikimate kinase | ATP + Shikimate → ADP + H+ + Shikimate 5-phosphate | cytosol | 2.7.1.71 | - | -
CHORS: chorismate synthase | 5-O-(1-Carboxyvinyl)-3-phosphoshikimate → Phosphate + chorismate | cytosol | 4.2.3.5 | - | -
ANS: anthranilate synthase | L-Glutamine + chorismate → H+ + L-Glutamate + Pyruvate + Anthranilate | cytosol | 4.1.3.27 | - | -
ANPRT: anthranilate phosphoribosyltransferase | 5-Phospho-alpha-D-ribose 1-diphosphate + Anthranilate → Diphosphate + N-(5-Phospho-D-ribosyl)anthranilate | cytosol | 2.4.2.18 | - | -
PRAIi: phosphoribosylanthranilate isomerase (irreversible) | N-(5-Phospho-D-ribosyl)anthranilate → 1-(2-Carboxyphenylamino)-1-deoxy-D-ribulose 5-phosphate | cytosol | 5.3.1.24 | - | -
IGPS: indole-3-glycerol-phosphate synthase | H+ + 1-(2-Carboxyphenylamino)-1-deoxy-D-ribulose 5-phosphate → CO2 + H2O + C'-(3-Indolyl)-glycerol 3-phosphate | cytosol | 4.1.1.48 | - | -
TRPS3: Tryptophan synthase (indoleglycerol phosphate) | C'-(3-Indolyl)-glycerol 3-phosphate → Glyceraldehyde 3-phosphate + Indole | cytosol | 4.1.2.8, 4.2.1.20 | - | -
TRPS2: Tryptophan synthase (indole) | Indole + L-Serine ⇌ L-Tryptophan + H2O | cytosol | 4.2.1.122, 4.2.1.20 | - | -
TRPS1: tryptophan synthase (indoleglycerol phosphate) | L-Serine + C'-(3-Indolyl)-glycerol 3-phosphate → H2O + Glyceraldehyde 3-phosphate + L-Tryptophan | cytosol | 4.2.1.20 | - | -
CHORM: chorismate mutase | chorismate → Prephenate | cytosol | 5.4.99.5 | - | -
PPNDH: prephenate dehydratase | H+ + Prephenate → CO2 + H2O + Phenylpyruvate | cytosol | 4.2.1.51, 4.2.1.91 | - | -
PPND: prephenate dehydrogenase | NAD+ + Prephenate → NADH + 3-(4-Hydroxyphenyl)pyruvate + CO2 | cytosol | 1.3.1.12 | - | -
AMID3: amidase | H2O + Indole-3-acetamide → Ammonium + Indole-3-acetate | cytosol | 3.5.1.4 | - | -
AMID2: amidase | H2O + 2-Phenylacetamide → Ammonium + Phenylacetic acid | cytosol | 3.5.1.11, 3.5.1.4 | - | -
DDPA: 3-deoxy-D-arabino-heptulosonate 7-phosphate synthetase | H2O + D-Erythrose 4-phosphate + Phosphoenolpyruvate → Phosphate + 2-Dehydro-3-deoxy-D-arabino-heptonate 7-phosphate | cytosol | 2.5.1.54 | - | -
DHQS: 3-dehydroquinate synthase | 2-Dehydro-3-deoxy-D-arabino-heptonate 7-phosphate → Phosphate + 3-Dehydroquinate | cytosol | 4.2.3.4 | - | -
DHQTi: 3-dehydroquinate dehydratase, irreversible | 3-Dehydroquinate → H2O + 3-Dehydroshikimate | cytosol | 4.2.1.10 | - | -